One subsystem of SRR9219960.asm1 (Gibbons-Lab/2021_microbiome_course_data), a genome-scale metabolic model of an organism or community that the file does not name: 9 reactions and 8 genes.
The model file names no subsystems; reactions are grouped by the subsystem or pathway that their identifiers have in BiGG, VMH, KEGG or MetaCyc, so a group may be only a fragment of its pathway.

reaction | equation | compartment | EC | gene rule | PMID
Methylcrotonoyl-CoA carboxylase | 3-Methylbut-2-enoyl-CoA + ATP + Bicarbonate -> 3-Methylglutaconyl-CoA + ADP + H+ + Phosphate | cytosol | 6.4.1.4 | k141_125_39 or k141_49_34 | -
Methylglutaconyl-CoA hydratase | 3-Methylglutaconyl-CoA + H2O <-> Hydroxymethylglutaryl CoA | cytosol | 4.2.1.18 | - | -
2-oxoisovalerate dehydrogenase (acylating; 4-methyl-2-oxopentaoate) | 4-Methyl-2-oxopentanoate + CoA + NAD+ <-> CO2 + Isovaleryl-CoA + NADH | cytosol | 1.2.1.25 | k141_178_55 or (k141_178_53 and k141_178_54 and k141_178_55) or (k141_178_53 and k141_178_55 and k141_178_56) or (k141_178_54 and k141_178_55 and k141_178_56) or (k141_178_53 and k141_178_54 and k141_178_55 and k141_178_56) | -
2-oxoisovalerate dehydrogenase (acylating; 3-methyl-2-oxobutanoate) | 3-Methyl-2-oxobutanoate + CoA + NAD+ -> CO2 + Isobutyryl-CoA + NADH | cytosol | 1.2.1.25 | k141_178_55 or (k141_178_53 and k141_178_54 and k141_178_55) or (k141_178_53 and k141_178_55 and k141_178_56) or (k141_178_54 and k141_178_55 and k141_178_56) or (k141_178_53 and k141_178_54 and k141_178_55 and k141_178_56) | -
2-oxoisovalerate dehydrogenase (acylating; 3-methyl-2-oxopentanoate) | (S)-3-Methyl-2-oxopentanoate + CoA + NAD+ -> 2-Methylbutanoyl-CoA + CO2 + NADH | cytosol | 1.2.1.25 | k141_178_55 or (k141_178_53 and k141_178_54 and k141_178_55) or (k141_178_53 and k141_178_55 and k141_178_56) or (k141_178_54 and k141_178_55 and k141_178_56) or (k141_178_53 and k141_178_54 and k141_178_55 and k141_178_56) | -
2-oxoisovalerate dehydrogenase (acylating; 3-methyl-2-oxopentanoate) | 2-Methylbutanoyl-CoA + FAD -> Trans-2-Methylbut-2-enoyl-CoA + FADH2 | cytosol | 1.3.99.3 | - | -
2 Methylprop 2 enoyl CoA  2 Methylbut 2 enoyl CoA | Trans-2-Methylbut-2-enoyl-CoA + H2O -> (S)-3-Hydroxy-2-methylbutyryl-CoA | cytosol | 4.2.1.17 | - | -
3 hydroxyacyl CoA dehydrogenase  2 Methylacetoacetyl CoA | (S)-3-Hydroxy-2-methylbutyryl-CoA + NAD+ <-> 2-Methyl-3-acetoacetyl-CoA + H+ + NADH | cytosol | 1.1.1.178, 1.1.1.35 | k141_125_43 | -
2-Methylacetyl-CoA thiolase | 2-Methyl-3-acetoacetyl-CoA + CoA -> Acetyl-CoA + Propanoyl-CoA | cytosol | 2.3.1.16, 2.3.1.9 | k141_30_9 | -

Genes: k141_125_43, k141_30_9, k141_125_39, k141_49_34, k141_178_55, k141_178_53, k141_178_54, k141_178_56

Subsystem: Valine, leucine and isoleucine degradation